One subsystem of KBase model GCF_000300235.2, a genome-scale metabolic model of Thalassospira xiamenensis M-5 = DSM 17429: 26 reactions and 40 genes.
The model file names no subsystems; reactions are grouped by the subsystem or pathway that their identifiers have in BiGG, VMH, KEGG or MetaCyc, so a group may be only a fragment of its pathway.

1. ATP:L-aspartate 4-phosphotransferase, EC 2.7.2.4
   ATP + L-Aspartate ⇌ ADP + 4-Phospho-L-aspartate  (cytosol)
   Genes: TH3_RS15015
   KEGG R00480

2. L-Aspartate-4-semialdehyde:NADP+ oxidoreductase (phosphorylating), EC 1.2.1.11
   NADPH + H+ + 4-Phospho-L-aspartate → NADP + Phosphate + L-Aspartate4-semialdehyde  (cytosol)
   Genes: TH3_RS01675 and TH3_RS00655
   KEGG R02291

3. L-Homoserine:NAD+ oxidoreductase, EC 1.1.1.3
   NAD + L-Homoserine ⇌ NADH + H+ + L-Aspartate4-semialdehyde  (cytosol)
   Genes: TH3_RS08095 and TH3_RS15085
   KEGG R01773

4. L-Homoserine:NADP+ oxidoreductase, EC 1.1.1.3
   NADP + L-Homoserine ⇌ NADPH + H+ + L-Aspartate4-semialdehyde  (cytosol)
   Genes: TH3_RS08095 and TH3_RS15085
   KEGG R01775

5. ATP:(R)-glycerate 3-phosphotransferase, EC 2.7.1.31
   ATP + Glycerate ⇌ ADP + H+ + 3-Phosphoglycerate  (cytosol)
   Genes: TH3_RS07020
   KEGG R01514

6. 3-Phospho-D-glycerate:NAD+ 2-oxidoreductase, EC 1.1.1.95
   NAD + 3-Phosphoglycerate ⇌ NADH + H+ + 3-Phosphonooxypyruvate  (cytosol)
   Genes: TH3_RS20495 and TH3_RS16365 and TH3_RS00400 and TH3_RS11875 and serA [TH3_RS12165]
   KEGG R01513

7. 3-Phosphoserine:2-oxoglutarate aminotransferase, EC 2.6.1.52
   2-Oxoglutarate + phosphoserine ⇌ L-Glutamate + 3-Phosphonooxypyruvate  (cytosol)
   Genes: TH3_RS08680
   KEGG R04173

8. Sarcosine:oxygen oxidoreductase (demethylating), EC 1.5.3.1
   H2O + O2 + Sarcosine → H2O2 + Glycine + Formaldehyde  (cytosol)
   Genes: TH3_RS16370 and TH3_RS16380 and TH3_RS11015
   KEGG R00610

9. 5,10-Methylenetetrahydrofolate:glycine hydroxymethyltransferase, EC 2.1.2.1
   H2O + Glycine + 5-10-Methylenetetrahydrofolate ⇌ L-Serine + Tetrahydrofolate  (cytosol)
   Genes: glyA [TH3_RS10120]
   KEGG R00945

10. L-serine ammonia-lyase, EC 4.2.1.13, 4.3.1.17, 4.3.1.19
   L-Serine → NH3 + Pyruvate  (cytosol)
   Genes: TH3_RS10935 and TH3_RS01870
   KEGG R00220

11. L-serine hydro-lyase [adding 1-C-(indol-3-yl)glycerol 3-phosphate; L-tryptophan and glyceraldehyde-3-phosphate-forming], EC 4.2.1.20
   L-Serine + Indoleglycerol phosphate → H2O + L-Tryptophan + Glyceraldehyde3-phosphate  (cytosol)
   Genes: trpA [TH3_RS19885] and trpB [TH3_RS19880]
   KEGG R02722

12. S-aminomethyldihydrolipoylprotein:(6S)-tetrahydrofolate aminomethyltransferase (ammonia-forming), EC 2.1.2.10
   Tetrahydrofolate + S-Aminomethyldihydrolipoylprotein → NH3 + 5-10-Methylenetetrahydrofolate + Dihydrolipolprotein  (cytosol)
   Genes: gcvH [TH3_RS17815] and gcvT [TH3_RS17820]
   KEGG R04125

13. dihydrolipoylprotein:NAD+ oxidoreductase, EC 1.8.1.4
   NAD + Dihydrolipolprotein ⇌ NADH + H+ + Lipoylprotein  (cytosol)
   Genes: gcvH [TH3_RS17815] or (gcvH [TH3_RS17815] and gcvPB [TH3_RS17805] and gcvPA [TH3_RS17810])
   KEGG R03815

14. glycine:lipoylprotein oxidoreductase (decarboxylating and acceptor-aminomethylating), EC 1.4.4.2
   Glycine + H+ + Lipoylprotein → CO2 + S-Aminomethyldihydrolipoylprotein  (cytosol)
   Genes: gcvPB [TH3_RS17805] or gcvPA [TH3_RS17810]
   KEGG R03425

15. Succinyl-CoA:glycine C-succinyl-transferase(decarboxylating), EC 2.3.1.37
   Glycine + H+ + Succinyl-CoA → CoA + CO2 + 5-Aminolevulinate  (cytosol)
   Genes: hemA [TH3_RS06850]
   KEGG R00830

16. L-threonine acetaldehyde-lyase (glycine-forming), EC 4.1.2.5
   L-Threonine ⇌ Glycine + Acetaldehyde  (cytosol)
   Genes: TH3_RS03315 and TH3_RS03320
   KEGG R00751

17. D-Glycerate:NADP+ 2-oxidoreductase, EC 1.1.1.79, 1.1.1.81
   NADP + Glycerate ⇌ NADPH + H+ + Hydroxypyruvate  (cytosol)
   Genes: TH3_RS02805 and TH3_RS02555
   KEGG R01392

18. D-Glycerate:NAD+ 2-oxidoreductase, EC 1.1.1.26, 1.1.1.29, 1.1.1.81
   NAD + Glycerate ⇌ NADH + H+ + Hydroxypyruvate  (cytosol)
   Genes: TH3_RS02805 and TH3_RS02555
   KEGG R01388

19. ATP:L-homoserine O-phosphotransferase, EC 2.7.1.39
   ATP + L-Homoserine ⇌ ADP + H+ + O-Phospho-L-homoserine  (cytosol)
   Genes: TH3_RS17840
   KEGG R01771

20. O-phospho-L-homoserine phosphate-lyase (adding water;L-threonine-forming), EC 4.2.3.1, 4.2.99.2
   H2O + O-Phospho-L-homoserine → Phosphate + L-Threonine  (cytosol)
   Genes: thrC [TH3_RS17720]
   KEGG R01466

21. L-threonine ammonia-lyase (2-oxobutanoate-forming), EC 4.3.1.19
   L-Threonine → NH3 + 2-Oxobutyrate  (cytosol)
   Genes: (TH3_RS10230 and eutB [TH3_RS02630]) or TH3_RS08425
   KEGG R00996

22. O-phospho-L-serine phosphohydrolase, EC 3.1.3.3
   H2O + phosphoserine → Phosphate + L-Serine  (cytosol)
   Genes: serB [TH3_RS15350]
   KEGG R00582

23. L-cystathionine cysteine-lyase (deaminating; 2-oxobutanoate-forming), EC 4.4.1.1
   H2O + Cystathionine → NH3 + L-Cysteine + 2-Oxobutyrate  (cytosol)
   Genes: TH3_RS08225
   KEGG R01001

24. choline dehydrogenase, EC 1.1.1.1
   NAD + Choline ⇌ NADH + H+ + Betaine aldehyde  (cytosol)
   Genes: betA [TH3_RS10940] and TH3_RS11530 and TH3_RS09265
   KEGG R08557

25. p-cumic alcohol:NAD+ oxidoreductase, EC 1.2.1.8
   H2O + NAD + Betaine aldehyde → NADH + 2 H+ + BET  (cytosol)
   Genes: betB [TH3_RS10945]
   KEGG R02565

26. p-Cumic alcohol:NADP+ oxidoreductase, EC 1.2.1.8
   H2O + NADP + Betaine aldehyde → NADPH + 2 H+ + BET  (cytosol)
   Genes: betB [TH3_RS10945]
   KEGG R02566

Subsystem: Glycine, serine and threonine metabolism